# Pyrimidine metabolism - Klebsiella sp. X13
KEGG pathway rao00240
Organism: Klebsiella sp. X13 (Prokaryotes > Bacteria > Enterobacteria > Klebsiella)
The steps and any description are KEGG's general ones. This genome's genes are matched to them by orthology.
Class: Metabolism > Nucleotide metabolism

De novo pyrimidine biosynthesis, glutamine (+ PRPP) => UMP (module M00051, complete in this genome):
1. L-Glutamine => Carbamoyl phosphate. 2 ATP + L-Glutamine + HCO3- + H2O <=> 2 ADP + Orthophosphate + L-Glutamate + Carbamoyl phosphate (R00575, EC 6.3.5.5). Catalysed by carbamoyl-phosphate synthase large subunit: DSD31_21705; carbamoyl-phosphate synthase small subunit: DSD31_21710.
2. Carbamoyl phosphate => N-Carbamoyl-L-aspartate. Carbamoyl phosphate + L-Aspartate <=> Orthophosphate + N-Carbamoyl-L-aspartate (R01397, EC 2.1.3.2). Catalysed by aspartate carbamoyltransferase catalytic subunit: pyrB (DSD31_23100); aspartate carbamoyltransferase regulatory subunit: DSD31_23105.
3. N-Carbamoyl-L-aspartate <=> (S)-Dihydroorotate. (S)-Dihydroorotate + H2O <=> N-Carbamoyl-L-aspartate (R01993, EC 3.5.2.3). Catalysed by dihydroorotase: DSD31_15910, DSD31_23195.
4. (S)-Dihydroorotate <=> Orotate. (S)-Dihydroorotate + Quinone <=> Orotate + Hydroquinone (R01868, EC 1.3.5.2). Catalysed by dihydroorotate dehydrogenase: DSD31_16695.
5. Orotate + 5-Phospho-alpha-D-ribose 1-diphosphate <=> Orotidine 5'-phosphate. Orotidine 5'-phosphate + Diphosphate <=> Orotate + 5-Phospho-alpha-D-ribose 1-diphosphate (R01870, EC 2.4.2.10). Catalysed by orotate phosphoribosyltransferase: DSD31_00635.
6. Orotidine 5'-phosphate => UMP. Orotidine 5'-phosphate <=> UMP + CO2 (R00965, EC 4.1.1.23). Catalysed by orotidine-5'-phosphate decarboxylase: DSD31_14830.

Pyrimidine deoxyribonucleotide biosynthesis, UDP => dTTP (module M00938, complete in this genome):
1. UDP => dUDP. dUDP + Thioredoxin disulfide + H2O <=> Thioredoxin + UDP (R02018, EC 1.17.4.1). Catalysed by ribonucleoside-diphosphate reductase alpha chain: nrdE (DSD31_05690), DSD31_07680; ribonucleoside-diphosphate reductase beta chain: nrdF (DSD31_05685), DSD31_07675.
2. dUDP <=> dUTP. ATP + dUDP <=> ADP + dUTP (R02331, EC 2.7.4.6). Catalysed by nucleoside-diphosphate kinase: DSD31_06630.
3. dUTP => dUMP. dUTP + H2O <=> dUMP + Diphosphate (R02100, EC 3.6.1.23). Catalysed by dUTP diphosphatase: DSD31_00645.
4. dUMP => dTMP. dUMP + 5,10-Methylenetetrahydrofolate <=> Dihydrofolate + dTMP (R02101, EC 2.1.1.45). Catalysed by thymidylate synthase: DSD31_04855.
5. dTMP => dTDP. ATP + dTMP <=> ADP + dTDP (R02094, EC 2.7.4.9). Catalysed by dTMP kinase: DSD31_15790.
6. dTDP <=> dTTP. ATP + dTDP <=> ADP + dTTP (R02093, EC 2.7.4.6). Catalysed by nucleoside-diphosphate kinase: DSD31_06630.

Pyrimidine ribonucleotide biosynthesis, UMP => UDP/UTP,CDP/CTP (module M00052, complete in this genome):
1. UMP <=> UDP. ATP + UMP <=> ADP + UDP (R00158, EC 2.7.4.22). Catalysed by uridylate kinase: DSD31_20930.
2. UDP <=> UTP. ATP + UDP <=> ADP + UTP (R00156, EC 2.7.4.6). Catalysed by nucleoside-diphosphate kinase: DSD31_06630.
3. UTP => CTP. ATP + UTP + Ammonia <=> ADP + Orthophosphate + CTP (R00571, EC 6.3.4.2). Catalysed by CTP synthase: pyrG (DSD31_05155). Alternatively: ATP + UTP + L-Glutamine + H2O <=> ADP + Orthophosphate + CTP + L-Glutamate (R00573, EC 6.3.4.2). Catalysed by CTP synthase: pyrG.
4. CTP <=> CDP. ATP + CDP <=> ADP + CTP (R00570, EC 2.7.4.6). Catalysed by nucleoside-diphosphate kinase: DSD31_06630.

Deoxyribonucleotide biosynthesis, ADP/GDP/CDP/UDP => dATP/dGTP/dCTP/dUTP (module M00053, complete in this genome):
1. ADP => dADP. dADP + Thioredoxin disulfide + H2O <=> Thioredoxin + ADP (R02017, EC 1.17.4.1). Catalysed by ribonucleoside-diphosphate reductase alpha chain: nrdE, DSD31_07680; ribonucleoside-diphosphate reductase beta chain: nrdF, DSD31_07675.
2. dADP => dATP. ATP + dADP <=> ADP + dATP (R01137, EC 2.7.4.6). Catalysed by nucleoside-diphosphate kinase: DSD31_06630.
3. New starting compound: GDP => dGDP. dGDP + Thioredoxin disulfide + H2O <=> GDP + Thioredoxin (R02019, EC 1.17.4.1). Catalysed by ribonucleoside-diphosphate reductase alpha chain: nrdE, DSD31_07680; ribonucleoside-diphosphate reductase beta chain: nrdF, DSD31_07675.
4. dGDP => dGTP. ATP + dGDP <=> ADP + dGTP (R01857, EC 2.7.4.6). Catalysed by nucleoside-diphosphate kinase: DSD31_06630.
5. New starting compound: CDP => dCDP. dCDP + Thioredoxin disulfide + H2O <=> Thioredoxin + CDP (R02024, EC 1.17.4.1). Catalysed by ribonucleoside-diphosphate reductase alpha chain: nrdE, DSD31_07680; ribonucleoside-diphosphate reductase beta chain: nrdF, DSD31_07675.
6. dCDP <=> dCTP. ATP + dCDP <=> ADP + dCTP (R02326, EC 2.7.4.6). Catalysed by nucleoside-diphosphate kinase: DSD31_06630.
7. New starting compound: UDP => dUDP. Reaction R02018 (nrdE, DSD31_07680, nrdF, DSD31_07675), as in step 1 of module M00938.
8. dUDP <=> dUTP. Reaction R02331 (DSD31_06630), as in step 2 of module M00938.

Pyrimidine degradation, uracil => 3-hydroxypropanoate (module M00939, complete in this genome):
1. Uracil => (Z)-3-Ureidoacrylate peracid. Uracil + Reduced FMN + Oxygen <=> (Z)-3-Ureidoacrylate peracid + FMN (R09936, EC 1.14.99.46). Catalysed by pyrimidine oxygenase: rutA (DSD31_16095); flavin reductase: DSD31_04545, rutF (DSD31_16120).
2. (Z)-3-Ureidoacrylate peracid => (Z)-3-Peroxyaminoacrylate. (Z)-3-Ureidoacrylate peracid + H2O <=> (Z)-3-Peroxyaminoacrylate + Carbamate (R09947, EC 3.5.1.110). Catalysed by ureidoacrylate peracid hydrolase: rutB (DSD31_16100).
3. (Z)-3-Peroxyaminoacrylate <=> Aminoacrylate (R09982). Catalysed by aminoacrylate peracid reductase: rutC (DSD31_16105).
4. Aminoacrylate => 3-Oxopropanoate. Aminoacrylate + H2O <=> 3-Oxopropanoate + Ammonia (R09983, EC 3.5.1.-). Catalysed by aminoacrylate hydrolase: rutD (DSD31_16110).
5. 3-Oxopropanoate => 3-Hydroxypropanoate. 3-Hydroxypropanoate + NADP+ <=> 3-Oxopropanoate + NADPH + H+ (R09289, EC 1.1.1.-). Catalysed by 3-hydroxypropanoate dehydrogenase: DSD31_16115; 3-hydroxy acid dehydrogenase / malonic semialdehyde reductase: DSD31_12110.

Pyrimidine degradation, uracil => beta-alanine, thymine => 3-aminoisobutanoate (module M00046, partly present):
1. Uracil <=> 5,6-Dihydrouracil. Reaction R00978 or R00977. No gene is listed for this step.
2. 5,6-Dihydrouracil <=> 3-Ureidopropionate. 5,6-Dihydrouracil + H2O <=> 3-Ureidopropionate (R02269, EC 3.5.2.2). Catalysed by dihydropyrimidinase: hydA (DSD31_11240).
3. 3-Ureidopropionate => beta-Alanine. 3-Ureidopropionate + H2O <=> beta-Alanine + CO2 + Ammonia (R00905, EC 3.5.1.6). Catalysed by beta-ureidopropionase / N-carbamoyl-L-amino-acid hydrolase: DSD31_18770, DSD31_19130.
4. New starting compound: Thymine <=> (R)-5,6-Dihydrothymine. Reaction R01415 or R11026. No gene is listed for this step.
5. (R)-5,6-Dihydrothymine <=> (R)-3-Ureidoisobutyrate. (R)-5,6-Dihydrothymine + H2O <=> (R)-3-Ureidoisobutyrate (R03055, EC 3.5.2.2). Catalysed by dihydropyrimidinase: hydA.
6. (R)-3-Ureidoisobutyrate => (R)-3-Amino-2-methylpropanoate. (R)-3-Ureidoisobutyrate + H2O <=> (R)-3-Amino-2-methylpropanoate + CO2 + Ammonia (R04666, EC 3.5.1.6). Catalysed by beta-ureidopropionase / N-carbamoyl-L-amino-acid hydrolase: DSD31_18770, DSD31_19130.

Further reactions:
* Uracil => UMP. UMP + Diphosphate <=> Uracil + 5-Phospho-alpha-D-ribose 1-diphosphate (R00966, EC 2.4.2.9). Catalysed by uracil phosphoribosyltransferase: DSD31_06760.
* UMP => Uridine. UMP + H2O <=> Uridine + Orthophosphate (R00963, EC 3.1.3.5, 3.1.3.-). Catalysed by 5'-nucleotidase: DSD31_18115; 5'/3'-nucleotidase: DSD31_05270, surE (DSD31_22680); pyrimidine 5'-nucleotidase: DSD31_22025; 5'-nucleotidase / UDP-sugar diphosphatase: DSD31_19490.
* Uridine => UMP. ATP + Uridine <=> ADP + UMP (R00964, EC 2.7.1.48). Catalysed by uridine kinase: DSD31_08375.
* UMP => Uracil. UMP + H2O <=> Uracil + D-Ribose 5-phosphate (R12955, EC 3.2.2.10). Catalysed by pyrimidine/purine-5'-nucleotide nucleosidase: DSD31_05085.
* Uridine => UMP. UTP + Uridine <=> UDP + UMP (R00967). Catalysed by uridine kinase: DSD31_08375.
* Uridine => UMP. GTP + Uridine <=> GDP + UMP (R00968, EC 2.7.1.48). Catalysed by uridine kinase: DSD31_08375.
* Uridine => UMP. ITP + Uridine <=> IDP + UMP (R00970). Catalysed by uridine kinase: DSD31_08375.
* Uridine => Uracil. Uridine + H2O <=> Uracil + D-Ribose (R01080, EC 3.2.2.3, 3.2.2.8). Catalysed by pyrimidine-specific ribonucleoside hydrolase: DSD31_13625; non-specific riboncleoside hydrolase: DSD31_21770.
* Uridine <=> Uracil. Uridine + Orthophosphate <=> Uracil + alpha-D-Ribose 1-phosphate (R01876, EC 2.4.2.2, 2.4.2.3). Catalysed by uridine phosphorylase: DSD31_24740; purine/pyrimidine-nucleoside phosphorylase: DSD31_20140.
* Uridine => UMP. dGTP + Uridine <=> dGDP + UMP (R01880). Catalysed by uridine kinase: DSD31_08375.
* Uridine => UMP. dTTP + Uridine <=> dTDP + UMP (R02097). Catalysed by uridine kinase: DSD31_08375.
* Uridine => UMP. dCTP + Uridine <=> dCDP + UMP (R02327). Catalysed by uridine kinase: DSD31_08375.
* Uridine => UMP. dUTP + Uridine <=> dUDP + UMP (R02332). Catalysed by uridine kinase: DSD31_08375.
* dUMP => dUDP. ATP + dUMP <=> ADP + dUDP (R02098, EC 2.7.4.9). Catalysed by dTMP kinase: DSD31_15790.
* dUMP => Deoxyuridine. dUMP + H2O <=> Deoxyuridine + Orthophosphate (R02102, EC 3.1.3.5, 3.1.3.89, 3.1.3.-). Catalysed by 5'-nucleotidase: DSD31_18115; 5'/3'-nucleotidase: DSD31_05270, surE; 5'-deoxynucleotidase: DSD31_07480; pyrimidine 5'-nucleotidase: DSD31_22025; 5'-nucleotidase / UDP-sugar diphosphatase: DSD31_19490.
* Deoxyuridine => dUMP. ATP + Deoxyuridine <=> ADP + dUMP (R02099, EC 2.7.1.21). Catalysed by thymidine kinase: DSD31_10370.
* Deoxyuridine <=> Uracil. Deoxyuridine + Orthophosphate <=> Uracil + 2-Deoxy-D-ribose 1-phosphate (R02484, EC 2.4.2.3, 2.4.2.4). Catalysed by uridine phosphorylase: DSD31_24740; thymidine phosphorylase: deoA (DSD31_21990).
* dTMP => Thymidine. dTMP + H2O <=> Thymidine + Orthophosphate (R01569, EC 3.1.3.5, 3.1.3.89, 3.1.3.-). Catalysed by 5'-nucleotidase: DSD31_18115; 5'/3'-nucleotidase: DSD31_05270, surE; 5'-deoxynucleotidase: DSD31_07480; pyrimidine 5'-nucleotidase: DSD31_22025; 5'-nucleotidase / UDP-sugar diphosphatase: DSD31_19490.
* Thymidine => dTMP. ATP + Thymidine <=> ADP + dTMP (R01567, EC 2.7.1.21). Catalysed by thymidine kinase: DSD31_10370.
* dTMP => Thymine. dTMP + H2O <=> Thymine + 2-Deoxy-D-ribose 1-phosphate (R12956, EC 3.2.2.10). Catalysed by pyrimidine/purine-5'-nucleotide nucleosidase: DSD31_05085.
* Thymidine <=> Thymine + 2-Deoxy-D-ribose 1-phosphate. Thymidine + Orthophosphate <=> Thymine + 2-Deoxy-D-ribose 1-phosphate (R01570, EC 2.4.2.2, 2.4.2.4). Catalysed by thymidine phosphorylase: deoA; purine/pyrimidine-nucleoside phosphorylase: DSD31_20140.
* dTTP => dTMP. dTTP + H2O <=> dTMP + Diphosphate (R11323, EC 3.6.1.9, 3.6.1.-). Catalysed by nucleoside triphosphate diphosphatase: DSD31_05150; nucleoside triphosphate pyrophosphatase: DSD31_02540.
* Ureidoacrylate => Aminoacrylate + Carbamate. Ureidoacrylate + H2O <=> Aminoacrylate + Carbamate (R09980, EC 3.5.1.110). Catalysed by ureidoacrylate peracid hydrolase: rutB.
* UTP => UMP. UTP + H2O <=> UMP + Diphosphate (R00662, EC 3.6.1.9, 3.6.1.-). Catalysed by nucleoside triphosphate diphosphatase: DSD31_05150; nucleoside triphosphate pyrophosphatase: DSD31_02540; UTP pyrophosphatase: DSD31_03235.
* UTP => dUTP. UTP + Formate <=> dUTP + CO2 + H2O (R11635, EC 1.1.98.6). Catalysed by ribonucleoside-triphosphate reductase (formate): DSD31_23165.
* CTP => CMP. CTP + H2O <=> CMP + Diphosphate (R00515, EC 3.6.1.65, 3.6.1.9, 3.6.1.-). Catalysed by nucleoside triphosphate diphosphatase: DSD31_05150; nucleoside triphosphate pyrophosphatase: DSD31_02540; (d)CTP diphosphatase: DSD31_15190.
* CMP => Cytosine. CMP + H2O <=> Cytosine + D-Ribose 5-phosphate (R00510, EC 3.2.2.10). Catalysed by pyrimidine/purine-5'-nucleotide nucleosidase: DSD31_05085.
* Cytosine => Uracil. Cytosine + H2O <=> Uracil + Ammonia (R00974, EC 3.5.4.1). Catalysed by cytosine/creatinine deaminase: DSD31_02025, DSD31_09990, DSD31_18455.
* Cytosine <=> Cytidine. Cytidine + Orthophosphate <=> Cytosine + alpha-D-Ribose 1-phosphate (R02296, EC 2.4.2.2). Catalysed by purine/pyrimidine-nucleoside phosphorylase: DSD31_20140.
* Cytidine => CMP. ATP + Cytidine <=> ADP + CMP (R00513, EC 2.7.1.48). Catalysed by uridine kinase: DSD31_08375.
* CMP => Cytidine. CMP + H2O <=> Cytidine + Orthophosphate (R00511, EC 3.1.3.5, 3.1.3.-). Catalysed by 5'-nucleotidase: DSD31_18115; 5'/3'-nucleotidase: DSD31_05270, surE; pyrimidine 5'-nucleotidase: DSD31_22025; 5'-nucleotidase / UDP-sugar diphosphatase: DSD31_19490.
* Cytidine => CMP. UTP + Cytidine <=> UDP + CMP (R00516). Catalysed by uridine kinase: DSD31_08375.
* CMP <=> CDP. ATP + CMP <=> ADP + CDP (R00512, EC 2.7.4.25). Catalysed by CMP/dCMP kinase: DSD31_16840.
* dCTP => dCMP. dCTP + H2O <=> dCMP + Diphosphate (R01668, EC 3.6.1.65). Catalysed by (d)CTP diphosphatase: DSD31_15190.
* dCMP => Deoxycytidine. dCMP + H2O <=> Deoxycytidine + Orthophosphate (R01664, EC 3.1.3.5, 3.1.3.89, 3.1.3.-). Catalysed by 5'-nucleotidase: DSD31_18115; 5'/3'-nucleotidase: DSD31_05270, surE; 5'-deoxynucleotidase: DSD31_07480; pyrimidine 5'-nucleotidase: DSD31_22025; 5'-nucleotidase / UDP-sugar diphosphatase: DSD31_19490.
* dCMP <=> dCDP. ATP + dCMP <=> ADP + dCDP (R01665, EC 2.7.4.25). Catalysed by CMP/dCMP kinase: DSD31_16840.
* 2'-Deoxy-5-hydroxymethylcytidine-5'-diphosphate => 2'-Deoxy-5-hydroxymethylcytidine-5'-triphosphate. 2'-Deoxy-5-hydroxymethylcytidine-5'-diphosphate + ATP <=> 2'-Deoxy-5-hydroxymethylcytidine-5'-triphosphate + ADP (R00139, EC 2.7.4.6). Catalysed by nucleoside-diphosphate kinase: DSD31_06630.
* Deoxycytidine => Deoxyuridine. Deoxycytidine + H2O <=> Deoxyuridine + Ammonia (R02485, EC 3.5.4.5). Catalysed by cytidine deaminase: DSD31_07990.
* dCTP => dUTP. dCTP + H2O <=> dUTP + Ammonia (R02325, EC 3.5.4.13). Catalysed by dCTP deaminase: DSD31_08380.
* Cytidine => CMP. GTP + Cytidine <=> GDP + CMP (R00517, EC 2.7.1.48). Catalysed by uridine kinase: DSD31_08375.
* Cytidine => CMP. dATP + Cytidine <=> dADP + CMP (R01548). Catalysed by uridine kinase: DSD31_08375.
* Cytidine => Uridine. Cytidine + H2O <=> Uridine + Ammonia (R01878, EC 3.5.4.5). Catalysed by cytidine deaminase: DSD31_07990.
* Cytidine => CMP. dGTP + Cytidine <=> dGDP + CMP (R02091). Catalysed by uridine kinase: DSD31_08375.
* Cytidine => Cytosine. Cytidine + H2O <=> Cytosine + D-Ribose (R02137, EC 3.2.2.8). Catalysed by pyrimidine-specific ribonucleoside hydrolase: DSD31_13625; non-specific riboncleoside hydrolase: DSD31_21770.
* Cytidine => CMP. dCTP + Cytidine <=> dCDP + CMP (R02371). Catalysed by uridine kinase: DSD31_08375.
* Cytidine => CMP. dUTP + Cytidine <=> dUDP + CMP (R02372). Catalysed by uridine kinase: DSD31_08375.
* CTP => dCTP. CTP + Formate <=> dCTP + CO2 + H2O (R11636, EC 1.1.98.6). Catalysed by ribonucleoside-triphosphate reductase (formate): DSD31_23165.
* 5-Methylcytosine => Thymine. 5-Methylcytosine + H2O <=> Thymine + Ammonia (R01411, EC 3.5.4.1). Catalysed by cytosine/creatinine deaminase: DSD31_02025, DSD31_09990, DSD31_18455.
* 2',3'-Cyclic UMP => 3'-UMP. 2',3'-Cyclic UMP + H2O <=> 3'-UMP (R03538, EC 3.1.4.16). Catalysed by 2',3'-cyclic-nucleotide 2'-phosphodiesterase / 3'-nucleotidase: DSD31_23340.
* 3'-UMP => Uridine. 3'-UMP + H2O <=> Uridine + Orthophosphate (R01877, EC 3.1.3.6). Catalysed by 2',3'-cyclic-nucleotide 2'-phosphodiesterase / 3'-nucleotidase: DSD31_23340; 5'/3'-nucleotidase: DSD31_05270, surE.
* 2',3'-Cyclic CMP => 3'-CMP. 2',3'-Cyclic CMP + H2O <=> 3'-CMP (R03929, EC 3.1.4.16). Catalysed by 2',3'-cyclic-nucleotide 2'-phosphodiesterase / 3'-nucleotidase: DSD31_23340.
* 3'-CMP => Cytidine. 3'-CMP + H2O <=> Cytidine + Orthophosphate (R02370, EC 3.1.3.6). Catalysed by 2',3'-cyclic-nucleotide 2'-phosphodiesterase / 3'-nucleotidase: DSD31_23340; 5'/3'-nucleotidase: DSD31_05270, surE.

Modules complete in this genome:
* De novo pyrimidine biosynthesis, glutamine (+ PRPP) => UMP (M00051)
* Pyrimidine ribonucleotide biosynthesis, UMP => UDP/UTP,CDP/CTP (M00052)
* Deoxyribonucleotide biosynthesis, ADP/GDP/CDP/UDP => dATP/dGTP/dCTP/dUTP (M00053)
* Pyrimidine deoxyribonucleotide biosynthesis, UDP => dTTP (M00938)
* Pyrimidine degradation, uracil => 3-hydroxypropanoate (M00939)
